Arginine biosynthesis - Hydrogenobaculum sp. SN
KEGG pathway hys00220
Organism: Hydrogenobaculum sp. SN (Prokaryotes > Bacteria > Aquificota > Hydrogenobaculum)
The steps and any description are KEGG's general ones. This genome's genes are matched to them by orthology.
Class: Metabolism > Amino acid metabolism

Ornithine biosynthesis, glutamate => ornithine (module M00028, complete in this genome):
(1) L-Glutamate => N-Acetyl-L-glutamate. Acetyl-CoA + L-Glutamate <=> CoA + N-Acetyl-L-glutamate (R00259, EC 2.3.1.1). Catalysed by amino-acid N-acetyltransferase: HydSN_1158; glutamate N-acetyltransferase / amino-acid N-acetyltransferase: HydSN_0489.
(2) N-Acetyl-L-glutamate => N-Acetyl-L-glutamate 5-phosphate. ATP + N-Acetyl-L-glutamate <=> ADP + N-Acetyl-L-glutamate 5-phosphate (R02649, EC 2.7.2.8). Catalysed by acetylglutamate kinase: HydSN_0338.
(3) N-Acetyl-L-glutamate 5-phosphate => N-Acetyl-L-glutamate 5-semialdehyde. N-Acetyl-L-glutamate 5-semialdehyde + Orthophosphate + NADP+ <=> N-Acetyl-L-glutamate 5-phosphate + NADPH + H+ (R03443, EC 1.2.1.38). Catalysed by N-acetyl-gamma-glutamyl-phosphate reductase: HydSN_1023.
(4) N-Acetyl-L-glutamate 5-semialdehyde => N-Acetylornithine. N-Acetylornithine + 2-Oxoglutarate <=> N-Acetyl-L-glutamate 5-semialdehyde + L-Glutamate (R02283, EC 2.6.1.11). Catalysed by acetylornithine/N-succinyldiaminopimelate aminotransferase: HydSN_1391.
(5) N-Acetylornithine <=> L-Ornithine. N-Acetylornithine + L-Glutamate <=> L-Ornithine + N-Acetyl-L-glutamate (R02282, EC 2.3.1.35). Catalysed by glutamate N-acetyltransferase / amino-acid N-acetyltransferase: HydSN_0489.

Arginine biosynthesis, ornithine => arginine (module M00844, complete in this genome):
(1) Carbamoyl phosphate + L-Ornithine => L-Citrulline. Carbamoyl phosphate + L-Ornithine <=> Orthophosphate + L-Citrulline (R01398, EC 2.1.3.3). Catalysed by ornithine carbamoyltransferase: HydSN_1020.
(2) L-Citrulline + L-Aspartate => N-(L-Arginino)succinate. ATP + L-Citrulline + L-Aspartate <=> AMP + Diphosphate + N-(L-Arginino)succinate (R01954, EC 6.3.4.5). Catalysed by argininosuccinate synthase: HydSN_0483.
(3) N-(L-Arginino)succinate => L-Arginine + Fumarate. N-(L-Arginino)succinate <=> Fumarate + L-Arginine (R01086, EC 4.3.2.1). Catalysed by argininosuccinate lyase: HydSN_0170.

Ornithine-ammonia cycle (module M00978, partly present):
(1) Ammonia => L-Glutamine. ATP + L-Glutamate + Ammonia <=> ADP + Orthophosphate + L-Glutamine (R00253, EC 6.3.1.2). Catalysed by glutamine synthetase: HydSN_0142.
(2) L-Glutamine => Carbamoyl phosphate. 2 ATP + L-Glutamine + HCO3- + H2O <=> 2 ADP + Orthophosphate + L-Glutamate + Carbamoyl phosphate (R00575, EC 6.3.5.5). Catalysed by carbamoyl-phosphate synthase large subunit: HydSN_0553, HydSN_1134; carbamoyl-phosphate synthase small subunit: HydSN_0970.
(3) Carbamoyl phosphate => L-Citrulline. Reaction R01398 (HydSN_1020), as in step 1 of module M00844.
(4) L-Citrulline => N-(L-Arginino)succinate. Reaction R01954 (HydSN_0483), as in step 2 of module M00844.
(5) N-(L-Arginino)succinate => L-Arginine. Reaction R01086 (HydSN_0170), as in step 3 of module M00844.
(6) L-Arginine => CO2 + Ammonia. Reaction R13308. No gene is listed for this step.

Further reactions:
  L-Glutamine => Ammonia. L-Glutamine + H2O <=> L-Glutamate + Ammonia (R00256, EC 3.5.1.2, 6.3.5.5). Catalysed by carbamoyl-phosphate synthase large subunit: HydSN_0553, HydSN_1134; carbamoyl-phosphate synthase small subunit: HydSN_0970; phosphoribosylformylglycinamidine synthase subunit PurQ / glutaminase: HydSN_0558.
  2-Oxoglutarate => L-Glutamate. L-Aspartate + 2-Oxoglutarate <=> Oxaloacetate + L-Glutamate (R00355, EC 2.6.1.1). Catalysed by aspartate aminotransferase: HydSN_0429.

Compounds on the reference map, across all species:
CO2; Ammonia; L-Glutamate; 2-Oxoglutarate; L-Aspartate; L-Arginine; L-Glutamine; L-Ornithine; Urea; Fumarate; Carbamoyl phosphate; L-Citrulline; N-Acetylornithine; N-Acetyl-L-glutamate; Urea-1-carboxylate; N-Acetyl-L-glutamate 5-semialdehyde; N-(L-Arginino)succinate; N-Acetyl-L-glutamate 5-phosphate; N-Acetyl-L-citrulline; LysW-L-glutamate; LysW-L-glutamyl 5-phosphate; LysW-L-glutamate 5-semialdehyde; LysW-L-ornithine

Modules complete in this genome:
  Ornithine biosynthesis, glutamate => ornithine (M00028)
  Arginine biosynthesis, ornithine => arginine (M00844)

Related pathways:
  Citrate cycle (TCA cycle); Pyrimidine metabolism; Alanine, aspartate and glutamate metabolism; Arginine and proline metabolism; D-Amino acid metabolism; Nitrogen metabolism
